GCF_000020425.1-checkpoint (canc1993/cheshire-gapfilling): Citric Acid Cycle
Organism: an organism or community that the file does not name
11 reactions and 12 genes.
The model file names no subsystems; reactions are grouped by the subsystem or pathway that their identifiers have in BiGG, VMH, KEGG or MetaCyc, so a group may be only a fragment of its pathway.

- Fumarate + Menaquinol 8 → Menaquinone 8 + Succinate in the cytosol. Fumarate reductase, encoded by G_WP_014485009_1 or (G_WP_012578002_1 and WP_014485009.1).
- ATP + CoA + Succinate ⇌ ADP + Phosphate + Succinyl-CoA in the cytosol. Succinyl-CoA synthetase (ADP-forming) (EC 6.2.1.5), encoded by G_WP_012577508_1 or WP_012577509.1 or (G_WP_012577508_1 and WP_012577509.1).
- 2-Demethylmenaquinol 8 + Fumarate → 2-Demethylmenaquinone 8 + Succinate in the cytosol. Fumarate reductase (EC 1.3.99.1), encoded by G_WP_014485009_1 or (G_WP_012578002_1 and WP_014485009.1).
- L-Malate + NAD+ ⇌ H+ + NADH + Oxaloacetate in the cytosol. Malate dehydrogenase (EC 1.1.1.37), encoded by G_WP_012577215_1 or WP_014484799.1.
- Acetyl-CoA + H2O + Oxaloacetate → Citrate + CoA + H+ in the cytosol. Citrate synthase (EC 2.3.3.3), encoded by WP_012576996.1.
- Citrate ⇌ Isocitrate in the cytosol. Aconitase (EC 4.2.1.3), encoded by WP_012577298.1.
- Cis-Aconitate + H2O ⇌ Isocitrate in the cytosol. Aconitase (half-reaction B, Isocitrate hydro-lyase) (EC 4.2.1.3), encoded by WP_012577298.1.
- Isocitrate + NADP+ ⇌ 2-Oxoglutarate + CO2 + NADPH in the cytosol. Isocitrate dehydrogenase (NADP) (EC 1.1.1.42), encoded by WP_012577404.1.
- 2-Oxoglutarate + CoA + NAD+ → CO2 + NADH + Succinyl-CoA in the cytosol. 2-Oxogluterate dehydrogenase (EC 2.3.1.61), encoded by G_WP_012578177_1 or WP_012578448.1.
- Citrate ⇌ Cis-Aconitate + H2O in the cytosol. Aconitase (half-reaction A, Citrate hydro-lyase) (EC 4.2.1.3), encoded by WP_012577298.1.
- FADH2 + Fumarate → FAD + Succinate in the cytosol. Succinate dehydrogenase (EC 1.3.5.1), encoded by G_WP_014485009_1 or (G_WP_012578002_1 and WP_014485009.1).

Genes: WP_012577298.1, G_WP_012578177_1, WP_012578448.1, WP_012576996.1, G_WP_014485009_1, G_WP_012578002_1, WP_014485009.1, WP_012577404.1, G_WP_012577215_1, WP_014484799.1, G_WP_012577508_1, WP_012577509.1